Cysteine Metabolism in Wolbachia endosymbiont of Trichogramma pretiosum wTpre
Subsystem of EMBL GEMs Wolbachia endosymbiont of Trichogramma pretiosum wTpre, a genome-scale metabolic model of Wolbachia endosymbiont of Trichogramma pretiosum wTpre. It holds 8 reactions and 8 genes.
The model file names no subsystems; reactions are grouped by the subsystem or pathway that their identifiers have in BiGG, VMH, KEGG or MetaCyc, so a group may be only a fragment of its pathway.

- Cys-Gly + H2O -> L-Cysteine + Glycine in the cytosol. Alanyl aminopeptidase (cys-gly) (EC 3.4.13.18), encoded by WP_068651776.1 or WP_068652059.1.
- L-Cysteine + H2O -> Hydrogen sulfide + Ammonium + Pyruvate in the cytosol. Cysteine Desulfhydrase (EC 4.4.1.8), encoded by WP_068651415.1.
- L-Cysteine -> L-Alanine + Sulfur in the cytosol. Cysteine desulfurase, encoded by WP_068652059.1.
- ATP + GTP + H2O + Sulfate -> Adenosine 5'-phosphosulfate + GDP + Phosphate + Diphosphate in the cytosol. Sulfate adenyltransferase (EC 2.7.7.4), encoded by WP_068651682.1.
- Adenosine 5'-phosphosulfate + ATP -> ADP + H+ + 3'-Phosphoadenylyl sulfate in the cytosol. Adenylyl-sulfate kinase (EC 2.7.1.25), encoded by WP_068652621.1.
- 3'-Phosphoadenylyl sulfate + Reduced thioredoxin -> 2 H+ + Adenosine 3',5'-bisphosphate + Sulfite + Oxidized thioredoxin in the cytosol. Phosphoadenylyl-sulfate reductase (thioredoxin) (EC 1.8.4.8), encoded by WP_064085368.1.
- H2O + Adenosine 3',5'-bisphosphate -> AMP + Phosphate in the cytosol. 3',5'-bisphosphate nucleotidase (EC 3.1.3.7), encoded by WP_068652278.1.
- Glutaredoxin (reduced) + 3'-Phosphoadenylyl sulfate -> Glutaredoxin (oxidized) + 2 H+ + Adenosine 3',5'-bisphosphate + Sulfite in the cytosol. Phosphoadenylyl-sulfate reductase (glutaredoxin) (EC 1.8.4.8), encoded by WP_068651619.1.

Genes: WP_068652621.1, WP_068651776.1, WP_068652059.1, WP_068652278.1, WP_068651415.1, WP_064085368.1, WP_068651619.1, WP_068651682.1